# Acarbose and validamycin biosynthesis - Enterobacter sp. 638
KEGG pathway ent00525
Organism: Enterobacter sp. 638 (Prokaryotes > Bacteria > Enterobacteria > Enterobacter)
Projected from a reference pathway through KEGG orthologs, so not all of it need apply to this organism.
Class: Metabolism > Biosynthesis of other secondary metabolites

Reactions
* D-Glucose 1-phosphate => dTDP-glucose. dTTP + D-Glucose 1-phosphate <=> Diphosphate + dTDP-glucose (R02328, EC 2.7.7.24). Catalysed by glucose-1-phosphate thymidylyltransferase: Ent638_2652.
* dTDP-glucose => dTDP-4-oxo-6-deoxy-D-glucose. dTDP-glucose <=> dTDP-4-oxo-6-deoxy-D-glucose + H2O (R06513, EC 4.2.1.46). Catalysed by dTDP-glucose 4,6-dehydratase: Ent638_2653.
